Riboflavin metabolism in an organism or community that the file does not name
Subsystem of Bordetella_SEED_model (SystemsBioinformatics/pub-data), a genome-scale metabolic model of an organism or community that the file does not name. It holds 8 reactions and 7 genes.
The model file names no subsystems; reactions are grouped by the subsystem or pathway that their identifiers have in BiGG, VMH, KEGG or MetaCyc, so a group may be only a fragment of its pathway.

1. D ribulose 5 phosphate formate lyase L 3 4 dihydroxybutan 2 one 4 phosphate forming (R_rxn05040_c0), EC 4.1.99.12
   D-Ribulose5-phosphate → H+ + Formate + 3-4-dihydroxy-2-butanone4-phosphate  (cytosol_0)
   Genes: BP3484 and (BP0471 or BP3484)
   Note: PROTEIN_ASSOCIATION:(BP3484 and (BP0471 or BP3484))

2. 5 amino 6 D ribitylaminouracil butanedionetransferase (R_rxn03080_c0), EC 2.5.1.78
   3-4-dihydroxy-2-butanone4-phosphate + 4--1-D-Ribitylamino-5-aminouracil ⇌ H+ + Phosphate + 2 H2O + 6-7-Dimethyl-8--1-D-ribityllumazine  (cytosol_0)
   Genes: BP3485
   Note: PROTEIN_ASSOCIATION:BP3485

3. 6 7 Dimethyl 8 1 D ribityllumazine 6 7 dimethyl 8 1 D ribityllumazine 2 3 butanediyltransferase (R_rxn00048_c0), EC 2.5.1.9
   H+ + 2 6-7-Dimethyl-8--1-D-ribityllumazine → Riboflavin + 4--1-D-Ribitylamino-5-aminouracil  (cytosol_0)
   Genes: BP2874
   Note: PROTEIN_ASSOCIATION:BP2874

4. ATP riboflavin 5 phosphotransferase (R_rxn00392_c0), EC 2.7.1.26
   ATP + Riboflavin ⇌ H+ + ADP + FMN  (cytosol_0)
   Genes: BP1754 and BP1754
   Note: PROTEIN_ASSOCIATION:(BP1754 and BP1754)

5. ATP FMN adenylyltransferase (R_rxn00122_c0), EC 2.7.7.2
   ATP + FMN → PPi + FAD  (cytosol_0)
   Genes: BP1754 and BP1754
   Note: PROTEIN_ASSOCIATION:(BP1754 and BP1754)

6. GTP 7 8 8 9 dihydrolase diphosphate forming (R_rxn00300_c0), EC 3.5.4.25
   3 H2O + GTP → PPi + 3 H+ + Formate + 2,5-Diamino-6-(5'-phosphoribosylamino)-4-pyrimidineone  (cytosol_0)
   Genes: BP3484
   Note: PROTEIN_ASSOCIATION:BP3484

7. 2 5 Diamino 6 hydroxy 4 5 phosphoribosylamino pyrimidine 2 aminohydrolase (R_rxn02475_c0), EC 3.5.4.26
   H+ + H2O + 2,5-Diamino-6-(5'-phosphoribosylamino)-4-pyrimidineone → NH3 + 5-Amino-6--5-phosphoribosylaminouracil  (cytosol_0)
   Genes: (BP2948 and BP2948) or BP2880
   Note: PROTEIN_ASSOCIATION:((BP2948 and BP2948) or BP2880)

8. 5 amino 6 5 phosphoribitylaminouracil NADP plus 1 oxidoreductase (R_rxn02474_c0), EC 1.1.1.193
   NADP + 5-Amino-6--5-phosphoribitylaminouracil ⇌ H+ + NADPH + 5-Amino-6--5-phosphoribosylaminouracil  (cytosol_0)
   Genes: BP2948 or BP2948
   Note: PROTEIN_ASSOCIATION:(BP2948 or BP2948)